Cardiolipin Biosynthesis CL(13:0/14:0/a-15:0/21:0) (SMP0303677)

Organism: Mus musculus
Category: Metabolite Pathway / Metabolic

Description
Cardiolipin (CL) is an important component of the inner mitochondrial membrane where it constitutes about 20% of the total lipid composition. It is essential for the optimal function of numerous enzymes that are involved in mitochondrial energy metabolism (Wikipedia). Cardiolipin biosynthesis occurs mainly in the mitochondria, but there also exists an alternative synthesis route for CDP-diacylglycerol that takes place in the endoplasmic reticulum. This second route may supplement this pathway. All membrane-localized enzymes are coloured dark green in the image. First, dihydroxyacetone phosphate (or glycerone phosphate) from glycolysis is used by the cytosolic enzyme glycerol-3-phosphate dehydrogenase [NAD(+)] to synthesize sn-glycerol 3-phosphate. Second, the mitochondrial outer membrane enzyme glycerol-3-phosphate acyltransferase esterifies an acyl-group to the sn-1 position of sn-glycerol 3-phosphate to form 1-acyl-sn-glycerol 3-phosphate (lysophosphatidic acid or LPA). Third, the enzyme 1-acyl-sn-glycerol-3-phosphate acyltransferase converts LPA into phosphatidic acid (PA or 1,2-diacyl-sn-glycerol 3-phosphate) by esterifying an acyl-group to the sn-2 position of the glycerol backbone. PA is then transferred to the inner mitochondrial membrane to continue cardiolipin synthesis. Fourth, magnesium-dependent phosphatidate cytidylyltransferase catalyzes the conversion of PA into CDP-diacylglycerol. Fifth, CDP-diacylglycerol--glycerol-3-phosphate 3-phosphatidyltransferase synthesizes phosphatidylglycerophosphate (PGP). Sixth, phosphatidylglycerophosphatase and protein-tyrosine phosphatase dephosphorylates PGP to form phosphatidylglycerol (PG). Last, cardiolipin synthase catalyzes the synthesis of cardiolipin by transferring a phosphatidyl group from a second CDP-diacylglycerol to PG. It requires a divalent metal cation cofactor.

Reactions among these elements
1. Dihydroxyacetone phosphate + NADH => Glycerol 3-phosphate + NAD; catalyst: Glycerol-3-phosphate dehydrogenase [NAD(+)], cytoplasmic (Gpd1)

Proteins
Glycerol-3-phosphate dehydrogenase [NAD(+)], cytoplasmic (Gpd1, P13707); Glycerol-3-phosphate dehydrogenase [NAD(+)], cytoplasmic (Gpd1, Q5DTS5); 1-Acyl-sn-glycerol-3-phosphate acyltransferase epsilon (Agpat5, Q9D1E8); 1-acyl-sn-glycerol-3-phosphate acyltransferase epsilon (Agpat5, Q8CGN6); Phosphatidate cytidylyltransferase 2 (Cds2, Q99L43); Phosphatidate cytidylyltransferase 2 (Cds2, Q6NSU1); CDP-diacylglycerol--glycerol-3-phosphate 3-phosphatidyltransferase, mitochondrial (Pgs1, Q8BHF7); CDP-diacylglycerol--glycerol-3-phosphate 3-phosphatidyltransferase, mitochondrial (Pgs1, Q8R4R7); Phosphatidylglycerophosphatase and protein-tyrosine phosphatase 1 (Ptpmt1, Q66GT5); Phosphatidylglycerophosphatase and protein-tyrosine phosphatase 1 (Ptpmt1, Q9D622); Glycerol-3-phosphate acyltransferase; Cardiolipin synthase

Genes in the diagram
Gpam, Crls1

Metabolites
Coenzyme A; Cytidine monophosphate; Cytidine triphosphate; Dihydroxyacetone phosphate; Glycerol 3-phosphate; Hydrogen Ion; NAD; NADH; PG(16:0/16:0); Phosphate; Pyrophosphate; Tetradecanoyl-CoA ; Tridecanoyl-CoA; Water

References
PMID 3027100, PMID 3755721, PMID 3015943, PMID 1721057, PMID 16682971, PMID 16141072